One subsystem of KBase model GCF_000027345.1, a genome-scale metabolic model of Mycoplasmoides pneumoniae M129: 3 reactions and 2 genes.
The model file names no subsystems; reactions are grouped by the subsystem or pathway that their identifiers have in BiGG, VMH, KEGG or MetaCyc, so a group may be only a fragment of its pathway.

reaction | equation | compartment | EC | gene rule | PMID
L-ribulose-5-phosphate 4-epimerase | L-ribulose-5-phosphate <=> D-Xylulose5-phosphate | cytosol | 5.1.3.4 | MPN498 | -
UTP:alpha-D-glucose-1-phosphate uridylyltransferase | UTP + Glucose-1-phosphate <=> PPi + UDP-glucose | cytosol | 2.7.7.9 | MPN667 | -
2,5-dioxopentanoate:NADP+ 5-oxidoreductase | H2O + NADP + 2,5-Dioxopentanoate => NADPH + 2-Oxoglutarate + 2 H+ | cytosol | 1.2.1.26, 1.2.1.3 | - | -

Genes: MPN498, MPN667

Subsystem: Pentose and glucuronate interconversions